One subsystem of KBase model GCF_000020645.1, a genome-scale metabolic model of Pelodictyon phaeoclathratiforme BU-1: 38 reactions and 23 genes.
The model file names no subsystems; reactions are grouped by the subsystem or pathway that their identifiers have in BiGG, VMH, KEGG or MetaCyc, so a group may be only a fragment of its pathway.

- H2O [cytosol] + ATP [cytosol] + Pb [cytosol] => ADP [cytosol] + Phosphate [cytosol] + H+ [cytosol] + Pb [extracellular space]. Lead (Pb+2) ABC transporter, encoded by PPHA_RS07240 and PPHA_RS07830.
- H2O [cytosol] + ATP [cytosol] + L-alanylglycine [extracellular space] => ADP [cytosol] + Phosphate [cytosol] + H+ [cytosol] + L-alanylglycine [cytosol]. oligopeptide-transporting ATPase (EC 3.6.3.23, 3.A.1.5.-), encoded by PPHA_RS10640 or (PPHA_RS03405 and PPHA_RS04865).
- H2O [cytosol] + ATP [cytosol] + ala-L-Thr-L [extracellular space] => ADP [cytosol] + Phosphate [cytosol] + H+ [cytosol] + ala-L-Thr-L [cytosol]. Dipeptide transport via ABC system (ala-thr) (EC 3.A.1.5.-), encoded by PPHA_RS10640 or (PPHA_RS03405 and PPHA_RS04865).
- H2O [cytosol] + ATP [cytosol] + ala-L-glu-L [extracellular space] => ADP [cytosol] + Phosphate [cytosol] + H+ [cytosol] + ala-L-glu-L [cytosol]. Dipeptide transport via ABC system (ala-glu) (EC 3.A.1.5.-), encoded by PPHA_RS10640 or (PPHA_RS03405 and PPHA_RS04865).
- Phosphoenolpyruvate [cytosol] + Salicin [extracellular space] <=> Pyruvate [cytosol] + Salicin-6P [cytosol]. salicin transport via PEP:Pyr PTS, encoded by PPHA_RS12830.
- H2O [cytosol] + ATP [cytosol] + Cys-Gly [extracellular space] => ADP [cytosol] + Phosphate [cytosol] + H+ [cytosol] + Cys-Gly [cytosol]. oligopeptide-transporting ATPase (EC 3.6.3.23, 3.A.1.5.-), encoded by PPHA_RS10640 or (PPHA_RS03405 and PPHA_RS04865).
- NH3 [extracellular space] <=> NH3 [cytosol]. Ammonia transport via diffusion, encoded by PPHA_RS00430.
- H2O [cytosol] + ATP [cytosol] + Gly-Met [extracellular space] => ADP [cytosol] + Phosphate [cytosol] + H+ [cytosol] + Gly-Met [cytosol]. oligopeptide-transporting ATPase (EC 3.6.3.23, 3.A.1.5.-), encoded by PPHA_RS10640 or (PPHA_RS03405 and PPHA_RS04865).
- 0.5 O2 [cytosol] + 2.5 H+ [cytosol] + Ubiquinol-8 [cytosol] => H2O [cytosol] + 2.5 H+ [extracellular space] + Ubiquinone-8 [cytosol]. cytochrome oxidase bo3 (ubiquinol-8: 2.5 protons), encoded by (PPHA_RS13390 and PPHA_RS14050) or (PPHA_RS02340 and PPHA_RS02335) or (PPHA_RS04050 and PPHA_RS04045).
- H2O [cytosol] + ATP [cytosol] + ala-L-asp-L [extracellular space] => ADP [cytosol] + Phosphate [cytosol] + H+ [cytosol] + ala-L-asp-L [cytosol]. oligopeptide-transporting ATPase (EC 3.6.3.23, 3.A.1.5.-), encoded by PPHA_RS10640 or (PPHA_RS03405 and PPHA_RS04865).
- H2O [cytosol] + ATP [cytosol] + Gly-Phe [extracellular space] => ADP [cytosol] + Phosphate [cytosol] + H+ [cytosol] + Gly-Phe [cytosol]. Gly-Phe ABC transporters (EC 3.A.1.5.-), encoded by PPHA_RS10640 or (PPHA_RS03405 and PPHA_RS04865).
- H2O [cytosol] + ATP [cytosol] + Gly-Cys [extracellular space] => ADP [cytosol] + Phosphate [cytosol] + H+ [cytosol] + Gly-Cys [cytosol]. Gly-Cys ABC transporters (EC 3.A.1.5.-), encoded by PPHA_RS10640 or (PPHA_RS03405 and PPHA_RS04865).
- H2O [cytosol] + ATP [cytosol] + Gly-Gln [extracellular space] => ADP [cytosol] + Phosphate [cytosol] + H+ [cytosol] + Gly-Gln [cytosol]. oligopeptide-transporting ATPase (EC 3.6.3.23, 3.A.1.5.-), encoded by PPHA_RS10640 or (PPHA_RS03405 and PPHA_RS04865).
- H2O [cytosol] + ATP [cytosol] + Vitamin B12r [extracellular space] => ADP [cytosol] + Phosphate [cytosol] + H+ [cytosol] + Vitamin B12r [cytosol]. ATP phosphohydrolase (vitamin B12-importing) (EC 3.6.3.33), encoded by PPHA_RS06310 and PPHA_RS06065 and PPHA_RS06315 and PPHA_RS09880.
- Zn2+ [cytosol] + H+ [extracellular space] + K+ [extracellular space] <=> Zn2+ [extracellular space] + H+ [cytosol] + K+ [cytosol]. ZN2t4, encoded by PPHA_RS10880.
- H2O [cytosol] + ATP [cytosol] + Gly-Tyr [extracellular space] => ADP [cytosol] + Phosphate [cytosol] + H+ [cytosol] + Gly-Tyr [cytosol]. Gly-Try ABC transporters (EC 3.A.1.5.-), encoded by PPHA_RS10640 or (PPHA_RS03405 and PPHA_RS04865).
- Co2+ [cytosol] <=> Co2+ [extracellular space]. cobalt transport in/out via permease (no H+), encoded by PPHA_RS05910 and PPHA_RS09470.
- Cl- [cytosol] <=> Cl- [extracellular space]. chlorideion transport out via diffusion, encoded by PPHA_RS07505.
- H2O [cytosol] + ATP [cytosol] + Ala-Leu [extracellular space] => ADP [cytosol] + Phosphate [cytosol] + H+ [cytosol] + Ala-Leu [cytosol]. oligopeptide-transporting ATPase (EC 3.6.3.23, 3.A.1.5.-), encoded by PPHA_RS10640 or (PPHA_RS03405 and PPHA_RS04865).
- H+ [extracellular space] + K+ [extracellular space] + Cd2+ [cytosol] <=> H+ [cytosol] + K+ [cytosol] + Cd2+ [extracellular space]. cadminum transport out via antiport, encoded by PPHA_RS10880.
- H2O [cytosol] + ATP [cytosol] + gly-asp-L [extracellular space] => ADP [cytosol] + Phosphate [cytosol] + H+ [cytosol] + gly-asp-L [cytosol]. oligopeptide-transporting ATPase (EC 3.6.3.23), encoded by PPHA_RS10640 or (PPHA_RS03405 and PPHA_RS04865).
- H+ [extracellular space] + HYXN [extracellular space] <=> H+ [cytosol] + HYXN [cytosol]. Hypoxanthine ion-coupled transport, encoded by PPHA_RS05280.
- H2O [cytosol] + ATP [cytosol] + gly-pro-L [extracellular space] => ADP [cytosol] + Phosphate [cytosol] + H+ [cytosol] + gly-pro-L [cytosol]. Dipeptide transport via ABC system (gly-pro-L) (EC 3.A.1.5.-), encoded by PPHA_RS10640 or (PPHA_RS03405 and PPHA_RS04865).
- Sulfate [extracellular space] + H+ [extracellular space] <=> Sulfate [cytosol] + H+ [cytosol]. sulfate transport in via proton symport (EC 2.A.53.-.-), encoded by PPHA_RS10440.
- H2O [cytosol] + ATP [cytosol] + Gly-Leu [extracellular space] => ADP [cytosol] + Phosphate [cytosol] + H+ [cytosol] + Gly-Leu [cytosol]. Gly-Leu ABC transporters (EC 3.A.1.5.-), encoded by PPHA_RS10640 or (PPHA_RS03405 and PPHA_RS04865).
- O2 [extracellular space] <=> O2 [cytosol]. O2 transport via diffusion, no gene assigned.
- H2O [cytosol] + ATP [cytosol] + Vitamin B12 [extracellular space] => ADP [cytosol] + Phosphate [cytosol] + H+ [cytosol] + Vitamin B12 [cytosol]. Vitamin ABC transport, encoded by PPHA_RS06310 and PPHA_RS06065 and PPHA_RS06315 and PPHA_RS09880.
- H2O [cytosol] + ATP [cytosol] + gly-glu-L [extracellular space] => ADP [cytosol] + Phosphate [cytosol] + H+ [cytosol] + gly-glu-L [cytosol]. Dipeptide transport via ABC system (gly-glu), encoded by PPHA_RS10640 or (PPHA_RS03405 and PPHA_RS04865).
- H2O [cytosol] + ATP [cytosol] + Ala-Gln [extracellular space] => ADP [cytosol] + Phosphate [cytosol] + H+ [cytosol] + Ala-Gln [cytosol]. oligopeptide-transporting ATPase (EC 3.6.3.23, 3.A.1.5.-), encoded by PPHA_RS10640 or (PPHA_RS03405 and PPHA_RS04865).
- H2O [cytosol] + ATP [cytosol] + met-L-ala-L [extracellular space] => ADP [cytosol] + Phosphate [cytosol] + H+ [cytosol] + met-L-ala-L [cytosol]. Dipeptide transport via ABC system (met-ala) (EC 3.A.1.5.-), encoded by PPHA_RS10640 or (PPHA_RS03405 and PPHA_RS04865).
- H2O [cytosol] + ATP [cytosol] + gly-asn-L [extracellular space] => ADP [cytosol] + Phosphate [cytosol] + H+ [cytosol] + gly-asn-L [cytosol]. Dipeptide transport via ABC system (gly-asn) (EC 3.A.1.5.-), encoded by PPHA_RS10640 or (PPHA_RS03405 and PPHA_RS04865).
- H2O [cytosol] + ATP [cytosol] + Ala-His [extracellular space] => ADP [cytosol] + Phosphate [cytosol] + H+ [cytosol] + Ala-His [cytosol]. oligopeptide-transporting ATPase (EC 3.6.3.23, 3.A.1.5.-), encoded by PPHA_RS10640 or (PPHA_RS03405 and PPHA_RS04865).
- CO2 [extracellular space] <=> CO2 [cytosol]. CO2 transporter via diffusion, no gene assigned.
- 4-Hydroxy-benzylalcohol [cytosol] => 4-Hydroxy-benzylalcohol [extracellular space]. transport of 4-hydroxybenzyl alcohol [extraorganism-cytosol](passive), no gene assigned.
- H2O [cytosol] + ATP [cytosol] + Cu2+ [extracellular space] => ADP [cytosol] + Phosphate [cytosol] + Cu2+ [cytosol] + H+ [cytosol]. Copper transport via ABC system, encoded by PPHA_RS07240 and PPHA_RS07830.
- H2O [cytosol] + ATP [cytosol] + Cu2+ [cytosol] => ADP [cytosol] + Phosphate [cytosol] + Cu2+ [extracellular space] + H+ [cytosol]. Copper-transporting ATPase (EC 3.6.3.-, 3.6.3.4, 3.A.3.-.-), encoded by PPHA_RS07240 and PPHA_RS07830.
- H2O [cytosol] + ATP [cytosol] + Mg [extracellular space] => ADP [cytosol] + Phosphate [cytosol] + H+ [cytosol] + Mg [cytosol]. Mg2+-importing ATPase (EC 3.6.3.2, 7.2.2.m), no gene assigned.
- Mg [cytosol] <=> Mg [extracellular space]. magnesium transport in/out via permease (no H+) (EC 1.A.35.-.-), encoded by PPHA_RS05910 and PPHA_RS09470.

Subsystem: Transport